Metabolic pathways - Chlamydia abortus S26/3 (part 3 of 3)
KEGG pathway cab01100
Organism: Chlamydia abortus S26/3 (Prokaryotes > Bacteria > Chlamydiota > Chlamydia)
Projected from a reference pathway through KEGG orthologs, so not all of it need apply to this organism.

Further reactions
* Dehypoxanthine futalosine <=> Cyclic dehypoxanthine futalosine. Dehypoxanthine futalosine + S-Adenosyl-L-methionine <=> Cyclic dehypoxanthine futalosine + 5'-Deoxyadenosine + L-Methionine (R08588, EC 1.21.98.1). Catalysed by cyclic dehypoxanthinyl futalosine synthase: CAB822.
* (2R)-3-Sulfolactate <=> 3-Sulfopyruvate. (2R)-3-Sulfolactate + NAD+ <=> 3-Sulfopyruvate + NADH + H+ (R07136, EC 1.1.1.37). Catalysed by malate dehydrogenase: CAB701.
* L-Tyrosine <=> 3-(4-Hydroxyphenyl)pyruvate. L-Tyrosine + 2-Oxoglutarate <=> 3-(4-Hydroxyphenyl)pyruvate + L-Glutamate (R00734, EC 2.6.1.1). Catalysed by aspartate aminotransferase: CAB005.
* Dephospho-CoA <=> CoA. ATP + Dephospho-CoA <=> ADP + CoA (R00130, EC 2.7.1.24). Catalysed by dephospho-CoA kinase: CAB128.
* 8-Amino-7-(carboxyamino)nonanoate <=> Dethiobiotin. 8-Amino-7-(carboxyamino)nonanoate + ATP <=> Dethiobiotin + ADP + Orthophosphate (R12934, EC 6.3.3.3). Catalysed by dethiobiotin synthetase: bioD.
* N-Acetyl-alpha-D-galactosamine 1-phosphate <=> UDP-N-acetyl-D-galactosamine. UTP + N-Acetyl-alpha-D-galactosamine 1-phosphate <=> Diphosphate + UDP-N-acetyl-D-galactosamine (R10183, EC 2.7.7.83). Catalysed by UDP-N-acetylglucosamine/UDP-N-acetylgalactosamine diphosphorylase: CAB879.
* L-Arginine <=> Agmatine. L-Arginine <=> Agmatine + CO2 (R00566, EC 4.1.1.19). Catalysed by arginine decarboxylase: CAB697.
* Sulfite <=> Hydrogen sulfide. Hydrogen sulfide + 3 NADP+ + 3 H2O <=> Sulfite + 3 NADPH + 3 H+ (R00858, EC 1.8.1.2). Catalysed by sulfite reductase (NADPH) flavoprotein alpha-component: CAB190.
* Dihydrolipoylprotein <=> Lipoylprotein. Dihydrolipoylprotein + NAD+ <=> Lipoylprotein + NADH + H+ (R03815, EC 1.8.1.4). Catalysed by dihydrolipoyl dehydrogenase: pdhD.
* Phenylpyruvate <=> L-Phenylalanine. L-Phenylalanine + 2-Oxoglutarate <=> Phenylpyruvate + L-Glutamate (R00694, EC 2.6.1.1). Catalysed by aspartate aminotransferase: CAB005.
* Starch <=> D-Glucose 1-phosphate. Starch + Orthophosphate <=> Amylose + D-Glucose 1-phosphate (R02111, EC 2.4.1.1). Catalysed by glycogen phosphorylase: glgP (CAB461); 4-alpha-glucanotransferase: malQ (CAB442).
* 2-Oxoadipate <=> Glutaryl-CoA. 2-Oxoadipate + CoA + NAD+ <=> Glutaryl-CoA + CO2 + NADH + H+ (R01933, EC 1.2.1.-). Catalysed by dihydrolipoyl dehydrogenase: pdhD; 2-oxoglutarate dehydrogenase E2 component (dihydrolipoamide succinyltransferase): CAB214, sucB.
* Malonyl-[acyl-carrier protein] + Hexadecanoyl-[acp] <=> 3-Oxostearoyl-[acp]. Hexadecanoyl-[acp] + Malonyl-[acyl-carrier protein] <=> 3-Oxostearoyl-[acp] + Acyl-carrier protein + CO2 (R07762, EC 2.3.1.179). Catalysed by 3-oxoacyl-[acyl-carrier-protein] synthase II: fabF.
* 3-Oxostearoyl-[acp] <=> (3R)-3-Hydroxyoctadecanoyl-[acyl-carrier protein]. 3-Oxostearoyl-[acp] + NADPH + H+ <=> (3R)-3-Hydroxyoctadecanoyl-[acyl-carrier protein] + NADP+ (R07763, EC 1.1.1.100). Catalysed by 3-oxoacyl-[acyl-carrier protein] reductase: fabG, CAB684.
* (3R)-3-Hydroxyoctadecanoyl-[acyl-carrier protein] <=> (2E)-Octadecenoyl-[acp]. (3R)-3-Hydroxyoctadecanoyl-[acyl-carrier protein] <=> (2E)-Octadecenoyl-[acp] + H2O (R07764, EC 2.3.1.-, 4.2.1.-). Catalysed by 3-hydroxyacyl-[acyl-carrier-protein] dehydratase: fabZ.
* (2E)-Octadecenoyl-[acp] <=> Octadecanoyl-[acyl-carrier protein]. (2E)-Octadecenoyl-[acp] + NADH + H+ <=> Octadecanoyl-[acyl-carrier protein] + NAD+ (R07765, EC 1.3.1.9). Catalysed by enoyl-[acyl-carrier protein] reductase I: CAB375.
* Octanoic acid <=> [Lipoyl-carrier protein E2]-N6-octanoyl-L-lysine. ATP + Octanoic acid + Lipoyl-carrier protein E2 <=> [Lipoyl-carrier protein E2]-N6-octanoyl-L-lysine + AMP + Diphosphate (R12429, EC 6.3.1.20). Catalysed by lipoate---protein ligase: CAB121, CAB347.
* CoA <=> Acyl-carrier protein. CoA + Apo-[acyl-carrier protein] <=> Adenosine 3',5'-bisphosphate + Acyl-carrier protein (R01625, EC 2.7.8.7). Catalysed by holo-[acyl-carrier protein] synthase: acpS (CAB455).
* (4R)-4-Hydroxy-2-oxoglutarate <=> L-erythro-4-Hydroxyglutamate. L-erythro-4-Hydroxyglutamate + 2-Oxoglutarate <=> (4R)-4-Hydroxy-2-oxoglutarate + L-Glutamate (R05052, EC 2.6.1.1). Catalysed by aspartate aminotransferase: CAB005.
* alpha-D-Ribose 1,2-cyclic phosphate 5-phosphate <=> D-Ribose 1,5-bisphosphate. alpha-D-Ribose 1,2-cyclic phosphate 5-phosphate + H2O <=> D-Ribose 1,5-bisphosphate (R10205, EC 3.1.4.55). Catalysed by phosphoribosyl 1,2-cyclic phosphate phosphodiesterase: CAB258.
* Pyruvate <=> Acetyl-CoA. Pyruvate + CoA + NAD+ <=> Acetyl-CoA + CO2 + NADH + H+ (R00209, EC 1.2.1.104). Catalysed by pyruvate dehydrogenase E1 component subunit alpha: pdhA (CAB464); pyruvate dehydrogenase E1 component subunit beta: pdhB (CAB463); dihydrolipoyl dehydrogenase: pdhD; pyruvate dehydrogenase E2 component (dihydrolipoyllysine-residue acetyltransferase): pdhC (CAB462).
* L-Cysteate <=> 3-Sulfopyruvate. L-Cysteate + 2-Oxoglutarate <=> 3-Sulfopyruvate + L-Glutamate (R02433, EC 2.6.1.1). Catalysed by aspartate aminotransferase: CAB005.
* D-Alanine <=> D-Alanyl-D-alanine. ATP + 2 D-Alanine <=> ADP + Orthophosphate + D-Alanyl-D-alanine (R01150, EC 6.3.2.4). Catalysed by D-alanine-D-alanine ligase: CAB829.
* 3-Sulfinylpyruvate <=> 3-Sulfino-L-alanine. 3-Sulfino-L-alanine + 2-Oxoglutarate <=> 3-Sulfinylpyruvate + L-Glutamate (R02619, EC 2.6.1.1). Catalysed by aspartate aminotransferase: CAB005.
* L-Cysteine + [Enzyme]-cysteine <=> [Enzyme]-S-sulfanylcysteine. [Enzyme]-cysteine + L-Cysteine <=> [Enzyme]-S-sulfanylcysteine + L-Alanine (R07460, EC 2.8.1.7). Catalysed by cysteine desulfurase: cysteine desulfurase (CAB387), cysteine desulfurase (CAB873).
* Mercaptopyruvate <=> L-Cysteine. L-Cysteine + 2-Oxoglutarate <=> Mercaptopyruvate + Glutamate (R00896, EC 2.6.1.1). Catalysed by aspartate aminotransferase: CAB005.
* Phosphoenolpyruvate <=> Pyruvate. Nucleoside triphosphate + Pyruvate <=> NDP + Phosphoenolpyruvate (R02320, EC 2.7.1.40). Catalysed by pyruvate kinase: pyk.
* 2-Oxoglutarate <=> Succinyl-CoA. 2-Oxoglutarate + CoA + NAD+ <=> Succinyl-CoA + CO2 + NADH + H+ (R08549, EC 1.2.1.105). Catalysed by 2-oxoglutarate dehydrogenase E1 component: sucA; dihydrolipoyl dehydrogenase: pdhD; 2-oxoglutarate dehydrogenase E2 component (dihydrolipoamide succinyltransferase): CAB214, sucB.
* Itaconate <=> Itaconyl-CoA. ATP + Itaconate + CoA <=> ADP + Orthophosphate + Itaconyl-CoA (R02404, EC 6.2.1.5). Catalysed by succinyl-CoA synthetase alpha subunit: sucD; succinyl-CoA synthetase beta subunit: sucC.
* D-Fructose 6-phosphate <=> D-Fructose 1,6-bisphosphate. Diphosphate + D-Fructose 6-phosphate <=> Orthophosphate + D-Fructose 1,6-bisphosphate (R00764, EC 2.7.1.90). Catalysed by diphosphate-dependent phosphofructokinase: CAB583.
* GDP <=> GTP. GTP + Pyruvate <=> GDP + Phosphoenolpyruvate (R00430, EC 2.7.1.40). Catalysed by pyruvate kinase: pyk.
* Xanthosine 5'-phosphate <=> Xanthosine. Xanthosine 5'-phosphate + H2O <=> Xanthosine + Orthophosphate (R02719, EC 3.1.3.5). Catalysed by 5'/3'-nucleotidase: CAB506.
* dGTP <=> dGMP. dGTP + H2O <=> dGMP + Diphosphate (R01855, EC 3.6.1.-). Catalysed by XTP/dITP diphosphohydrolase: CAB952.
* Deoxyguanosine <=> dGMP. dGMP + H2O <=> Deoxyguanosine + Orthophosphate (R01968, EC 3.1.3.5). Catalysed by 5'/3'-nucleotidase: CAB506.
* Dihydrofolate <=> Folate. Dihydrofolate + NAD+ <=> Folate + NADH + H+ (R02235, EC 1.5.1.3). Catalysed by dihydrofolate reductase: folA.
* Folate <=> Tetrahydrofolate. Tetrahydrofolate + 2 NAD+ <=> Folate + 2 NADH + 2 H+ (R00937, EC 1.5.1.3). Catalysed by dihydrofolate reductase: folA.
* Folinic acid <=> 5,10-Methenyltetrahydrofolate. ATP + Folinic acid + H+ <=> ADP + Orthophosphate + 5,10-Methenyltetrahydrofolate (R02301, EC 6.3.3.2). Catalysed by 5-formyltetrahydrofolate cyclo-ligase: CAB964.
* Tetrahydrofolate <=> 10-Formyltetrahydrofolate. L-Methionyl-tRNA + 10-Formyltetrahydrofolate <=> Tetrahydrofolate + N-Formylmethionyl-tRNA (R03940, EC 2.1.2.9). Catalysed by methionyl-tRNA formyltransferase: fmt (CAB091).
* Folate <=> Tetrahydrofolate. Tetrahydrofolate + 2 NADP+ <=> Folate + 2 NADPH + 2 H+ (R00940, EC 1.5.1.3). Catalysed by dihydrofolate reductase: folA.
* Dihydrofolate <=> Folate. Dihydrofolate + NADP+ <=> Folate + NADPH + H+ (R02236, EC 1.5.1.3). Catalysed by dihydrofolate reductase: folA.
* AMP <=> Adenine. AMP + H2O <=> Adenine + D-Ribose 5-phosphate (R00182, EC 3.2.2.4). Catalysed by AMP nucleosidase: CAB840.
* Adenosine <=> Adenine. Adenosine + Orthophosphate <=> Adenine + alpha-D-Ribose 1-phosphate (R01561, EC 2.4.2.1). Catalysed by purine-nucleoside/S-methyl-5'-thioadenosine phosphorylase / adenosine deaminase: CAB408.
* dATP <=> dADP. dATP + Pyruvate <=> dADP + Phosphoenolpyruvate (R01138, EC 2.7.1.40). Catalysed by pyruvate kinase: pyk.
* dADP <=> dAMP. ATP + dAMP <=> ADP + dADP (R01547, EC 2.7.4.3). Catalysed by adenylate kinase: adk, CAB717.
* dAMP <=> Deoxyadenosine. dAMP + H2O <=> Deoxyadenosine + Orthophosphate (R02088, EC 3.1.3.5). Catalysed by 5'/3'-nucleotidase: CAB506.
* Dimethylallyl diphosphate <=> tRNA containing 6-isopentenyladenosine. Dimethylallyl diphosphate + tRNA adenine <=> Diphosphate + tRNA containing 6-isopentenyladenosine (R01122, EC 2.5.1.75). Catalysed by tRNA dimethylallyltransferase: CAB823.
* 3-Methyl-2-oxobutanoic acid <=> L-Valine. L-Valine + H2O + NAD+ <=> 3-Methyl-2-oxobutanoic acid + Ammonia + NADH + H+ (R01434, EC 1.4.1.9). Catalysed by leucine dehydrogenase: CAB815.
* 3-Methyl-2-oxobutanoic acid <=> [Dihydrolipoyllysine-residue (2-methylpropanoyl)transferase] S-(2-methylpropanoyl)dihydrolipoyllysine. 3-Methyl-2-oxobutanoic acid + Enzyme N6-(lipoyl)lysine <=> [Dihydrolipoyllysine-residue (2-methylpropanoyl)transferase] S-(2-methylpropanoyl)dihydrolipoyllysine + CO2 (R01701, EC 1.2.4.4). Catalysed by 2-oxoisovalerate dehydrogenase E1 component: CAB319.
* 2-Oxobutanoate <=> 2-(alpha-Hydroxypropyl)thiamine diphosphate. 2-Oxobutanoate + Thiamin diphosphate <=> 2-(alpha-Hydroxypropyl)thiamine diphosphate + CO2 (R10996, EC 1.2.4.4). Catalysed by 2-oxoisovalerate dehydrogenase E1 component: CAB319.
* 2-(alpha-Hydroxypropyl)thiamine diphosphate <=> Enzyme N6-(S-propyldihydrolipoyl)lysine. 2-(alpha-Hydroxypropyl)thiamine diphosphate + Enzyme N6-(lipoyl)lysine <=> Enzyme N6-(S-propyldihydrolipoyl)lysine + Thiamin diphosphate (R10997, EC 1.2.4.4). Catalysed by 2-oxoisovalerate dehydrogenase E1 component: CAB319.
* (S)-3-Methyl-2-oxopentanoic acid <=> L-Isoleucine. L-Isoleucine + NAD+ + H2O <=> (S)-3-Methyl-2-oxopentanoic acid + Ammonia + NADH + H+ (R02196, EC 1.4.1.9). Catalysed by leucine dehydrogenase: CAB815.
* (S)-3-Methyl-2-oxopentanoic acid <=> [Dihydrolipoyllysine-residue (2-methylpropanoyl)transferase] S-(2-methylbutanoyl)dihydrolipoyllysine. (S)-3-Methyl-2-oxopentanoic acid + Enzyme N6-(lipoyl)lysine <=> [Dihydrolipoyllysine-residue (2-methylpropanoyl)transferase] S-(2-methylbutanoyl)dihydrolipoyllysine + CO2 (R04225, EC 1.2.4.4). Catalysed by 2-oxoisovalerate dehydrogenase E1 component: CAB319.
* D-Fructose 1-phosphate <=> Glycerone phosphate. D-Fructose 1-phosphate <=> Glycerone phosphate + D-Glyceraldehyde (R02568, EC 4.1.2.13). Catalysed by fructose-bisphosphate aldolase, class I: fbaB.
* CTP <=> CMP. CTP + H2O <=> CMP + Diphosphate (R00515, EC 3.6.1.-). Catalysed by nucleoside triphosphate pyrophosphatase: CAB310.
* CMP <=> Cytidine. CMP + H2O <=> Cytidine + Orthophosphate (R00511, EC 3.1.3.5). Catalysed by 5'/3'-nucleotidase: CAB506.
* CDP <=> CMP. ATP + CMP <=> ADP + CDP (R00512, EC 2.7.4.25). Catalysed by CMP/dCMP kinase: cmk (CAB171).
* dCTP <=> dUTP. dCTP + H2O <=> dUTP + Ammonia (R02325, EC 3.5.4.13). Catalysed by dCTP deaminase: dcd (CAB391).
* dUDP <=> dUMP. ATP + dUMP <=> ADP + dUDP (R02098, EC 2.7.4.9). Catalysed by dTMP kinase: CAB495.
* L-Serine <=> 5,10-Methylenetetrahydromethanopterin. L-Serine + 5,6,7,8-Tetrahydromethanopterin <=> 5,10-Methylenetetrahydromethanopterin + Glycine + H2O (R09099, EC 2.1.2.1). Catalysed by glycine hydroxymethyltransferase: glyA.
* Uroporphyrinogen I <=> Coproporphyrinogen I. Uroporphyrinogen I <=> Coproporphyrinogen I + 4 CO2 (R04972, EC 4.1.1.37). Catalysed by uroporphyrinogen decarboxylase: CAB844.
* UMP <=> UTP. UTP + H2O <=> UMP + Diphosphate (R00662, EC 3.6.1.-). Catalysed by nucleoside triphosphate pyrophosphatase: CAB310.
* UMP <=> Uridine. UMP + H2O <=> Uridine + Orthophosphate (R00963, EC 3.1.3.5). Catalysed by 5'/3'-nucleotidase: CAB506.
* Thiamin diphosphate <=> Thiamin triphosphate. Thiamin diphosphate + ADP <=> Thiamin triphosphate + AMP (R11319, EC 2.7.4.3). Catalysed by adenylate kinase: adk, CAB717.
* 2-Polyprenyl-6-methoxy-1,4-benzoquinone <=> 2-Polyprenyl-3-methyl-6-methoxy-1,4-benzoquinone. 2-Polyprenyl-6-methoxy-1,4-benzoquinone + S-Adenosyl-L-methionine <=> 2-Polyprenyl-3-methyl-6-methoxy-1,4-benzoquinone + S-Adenosyl-L-homocysteine (R08774). Catalysed by demethylmenaquinone methyltransferase / 2-methoxy-6-polyprenyl-1,4-benzoquinol methylase: CAB225.
* Links Ubiquinol and Ubiquinone. 2 Ubiquinol + Oxygen + 4 H+ <=> 2 Ubiquinone + 2 H2O + 4 H+ (R11325, EC 7.1.1.7). Catalysed by cytochrome bd ubiquinol oxidase subunit I: CAB641, ubiquinol; cytochrome bd ubiquinol oxidase subunit II: ubiquinol, CAB640.
* meso-2,6-Diaminoheptanedioate <=> UDP-N-acetylmuramoyl-L-alanyl-gamma-D-glutamyl-meso-2,6-diaminopimelate. ATP + UDP-N-acetylmuramoyl-L-alanyl-D-glutamate + meso-2,6-Diaminoheptanedioate <=> ADP + Orthophosphate + UDP-N-acetylmuramoyl-L-alanyl-gamma-D-glutamyl-meso-2,6-diaminopimelate (R02788, EC 6.3.2.13). Catalysed by UDP-N-acetylmuramoyl-L-alanyl-D-glutamate--2,6-diaminopimelate ligase: murE (CAB363).
* UDP-N-acetylmuramoyl-L-alanyl-gamma-D-glutamyl-meso-2,6-diaminopimelate <=> UDP-N-acetylmuramoyl-L-alanyl-D-glutamyl-6-carboxy-L-lysyl-D-alanyl-D-alanine. ATP + UDP-N-acetylmuramoyl-L-alanyl-gamma-D-glutamyl-meso-2,6-diaminopimelate + D-Alanyl-D-alanine <=> ADP + Orthophosphate + UDP-N-acetylmuramoyl-L-alanyl-D-glutamyl-6-carboxy-L-lysyl-D-alanyl-D-alanine (R04617, EC 6.3.2.10). Catalysed by UDP-N-acetylmuramoyl-tripeptide--D-alanyl-D-alanine ligase: CAB835.
* UDP-N-acetylmuramoyl-L-alanyl-D-glutamyl-6-carboxy-L-lysyl-D-alanyl-D-alanine <=> Undecaprenyl-diphospho-N-acetylmuramoyl-L-alanyl-D-glutamyl-meso-2,6-diaminopimeloyl-D-alanyl-D-alanine. UDP-N-acetylmuramoyl-L-alanyl-D-glutamyl-6-carboxy-L-lysyl-D-alanyl-D-alanine + di-trans,poly-cis-Undecaprenyl phosphate <=> UMP + Undecaprenyl-diphospho-N-acetylmuramoyl-L-alanyl-D-glutamyl-meso-2,6-diaminopimeloyl-D-alanyl-D-alanine (R05630, EC 2.7.8.13). Catalysed by phospho-N-acetylmuramoyl-pentapeptide-transferase: CAB834.
* Undecaprenyl-diphospho-N-acetylmuramoyl-L-alanyl-D-glutamyl-meso-2,6-diaminopimeloyl-D-alanyl-D-alanine <=> Undecaprenyl-diphospho-N-acetylmuramoyl-(N-acetylglucosamine)-L-alanyl-D-glutamyl-meso-2,6-diaminopimeloyl-D-alanyl-D-alanine. Undecaprenyl-diphospho-N-acetylmuramoyl-L-alanyl-D-glutamyl-meso-2,6-diaminopimeloyl-D-alanyl-D-alanine + UDP-N-acetyl-alpha-D-glucosamine <=> Undecaprenyl-diphospho-N-acetylmuramoyl-(N-acetylglucosamine)-L-alanyl-D-glutamyl-meso-2,6-diaminopimeloyl-D-alanyl-D-alanine + UDP (R05032, EC 2.4.1.227). Catalysed by UDP-N-acetylglucosamine--N-acetylmuramyl-(pentapeptide) pyrophosphoryl-undecaprenol N-acetylglucosamine transferase: CAB830.
* Nicotinate D-ribonucleotide <=> Nicotinate D-ribonucleoside. Nicotinate D-ribonucleotide + H2O <=> Nicotinate D-ribonucleoside + Orthophosphate (R03346, EC 3.1.3.5). Catalysed by 5'/3'-nucleotidase: CAB506.
* dGDP <=> dGTP. dGTP + Pyruvate <=> dGDP + Phosphoenolpyruvate (R01858, EC 2.7.1.40). Catalysed by pyruvate kinase: pyk.
* dGDP <=> dGMP. ATP + dGMP <=> ADP + dGDP (R02090, EC 2.7.4.8). Catalysed by guanylate kinase: CAB624.
* dCDP <=> dCMP. ATP + dCMP <=> ADP + dCDP (R01665, EC 2.7.4.25). Catalysed by CMP/dCMP kinase: cmk.
* 4-Methyl-2-oxopentanoate <=> L-Leucine. L-Leucine + H2O + NAD+ <=> 4-Methyl-2-oxopentanoate + Ammonia + NADH + H+ (R01088, EC 1.4.1.9). Catalysed by leucine dehydrogenase: CAB815.
* Links Enzyme N6-(lipoyl)lysine + 4-Methyl-2-oxopentanoate and [Dihydrolipoyllysine-residue (2-methylpropanoyl)transferase] S-(3-methylbutanoyl)dihydrolipoyllysine. 4-Methyl-2-oxopentanoate + Enzyme N6-(lipoyl)lysine <=> [Dihydrolipoyllysine-residue (2-methylpropanoyl)transferase] S-(3-methylbutanoyl)dihydrolipoyllysine + CO2 (R01702, EC 1.2.4.4). Catalysed by 2-oxoisovalerate dehydrogenase E1 component: CAB319.
* dTTP <=> dTMP. dTTP + H2O <=> dTMP + Diphosphate (R11323, EC 3.6.1.-). Catalysed by nucleoside triphosphate pyrophosphatase: CAB310.
* Thymidine <=> dTMP. dTMP + H2O <=> Thymidine + Orthophosphate (R01569, EC 3.1.3.5). Catalysed by 5'/3'-nucleotidase: CAB506.
* 7,8-Diaminononanoate <=> 8-Amino-7-(carboxyamino)nonanoate. 7,8-Diaminononanoate + CO2 <=> 8-Amino-7-(carboxyamino)nonanoate (R12933, EC 6.3.3.3). Catalysed by dethiobiotin synthetase: bioD.
* Biotin <=> Biotinyl-5'-AMP. ATP + Biotin <=> Diphosphate + Biotinyl-5'-AMP (R01074, EC 6.3.4.15). Catalysed by BirA family transcriptional regulator, biotin operon repressor / biotin---[acetyl-CoA-carboxylase] ligase: birA (CAB869).
* Biotinyl-5'-AMP <=> Holo-[carboxylase]. Biotinyl-5'-AMP + Apo-[carboxylase] <=> AMP + Holo-[carboxylase] (R05145, EC 6.3.4.15). Catalysed by BirA family transcriptional regulator, biotin operon repressor / biotin---[acetyl-CoA-carboxylase] ligase: birA.
* Maltose <=> D-Glucose. Amylose + n D-Glucose <=> n Maltose (R05196, EC 2.4.1.25). Catalysed by 4-alpha-glucanotransferase: malQ.
* Tetrahydrobiopterin <=> 7,8-Dihydrobiopterin. Tetrahydrobiopterin + NADP+ <=> 7,8-Dihydrobiopterin + NADPH + H+ (R11765, EC 1.5.1.3). Catalysed by dihydrofolate reductase: folA.
* Reduced FMN <=> Prenylated FMNH2. Dimethylallyl phosphate + Reduced FMN <=> Prenylated FMNH2 + Orthophosphate (R11225, EC 2.5.1.129). Catalysed by flavin prenyltransferase: CAB504.
* D-Tagatose 6-phosphate <=> D-Tagatose 1,6-bisphosphate. D-Tagatose 6-phosphate + ATP <=> D-Tagatose 1,6-bisphosphate + ADP (R03236, EC 2.7.1.11). Catalysed by 6-phosphofructokinase 1: CAB581.
* D-Tagatose 6-phosphate <=> D-Tagatose 1,6-bisphosphate. CTP + D-Tagatose 6-phosphate <=> CDP + D-Tagatose 1,6-bisphosphate (R03237, EC 2.7.1.11). Catalysed by 6-phosphofructokinase 1: CAB581.
* D-Tagatose 6-phosphate <=> D-Tagatose 1,6-bisphosphate. UTP + D-Tagatose 6-phosphate <=> UDP + D-Tagatose 1,6-bisphosphate (R03238, EC 2.7.1.11). Catalysed by 6-phosphofructokinase 1: CAB581.
* D-Tagatose 6-phosphate <=> D-Tagatose 1,6-bisphosphate. ITP + D-Tagatose 6-phosphate <=> IDP + D-Tagatose 1,6-bisphosphate (R03239, EC 2.7.1.11). Catalysed by 6-phosphofructokinase 1: CAB581.
* 3'-Phosphoadenylyl sulfate <=> Adenylyl sulfate. 3'-Phosphoadenylyl sulfate + H2O <=> Adenylyl sulfate + Orthophosphate (R00508, EC 3.1.3.7). Catalysed by 3'(2'), 5'-bisphosphate nucleotidase: CAB814.
* sn-Glycerol 3-phosphate <=> Glycerone phosphate. sn-Glycerol 3-phosphate + NAD+ <=> Glycerone phosphate + NADH + H+ (R00842, EC 1.1.1.94). Catalysed by glycerol-3-phosphate dehydrogenase (NAD(P)+): CAB880.
* sn-Glycerol 3-phosphate <=> Glycerone phosphate. sn-Glycerol 3-phosphate + NADP+ <=> Glycerone phosphate + NADPH + H+ (R00844, EC 1.1.1.94). Catalysed by glycerol-3-phosphate dehydrogenase (NAD(P)+): CAB880.
* CDP-diacylglycerol <=> Phosphatidylglycerophosphate. CDP-diacylglycerol + sn-Glycerol 3-phosphate <=> CMP + Phosphatidylglycerophosphate (R01801, EC 2.7.8.5). Catalysed by CDP-diacylglycerol---glycerol-3-phosphate 3-phosphatidyltransferase: CAB124, CAB791.
* D-Glucose 6-phosphate <=> D-Fructose 6-phosphate (R00771, EC 5.3.1.9). Catalysed by glucose-6-phosphate isomerase: pgi.
* Cys-Gly <=> Glycine + L-Cysteine. Cys-Gly + H2O <=> L-Cysteine + Glycine (R00899, EC 3.4.11.1). Catalysed by leucyl aminopeptidase: CAB397.
* R-S-Cysteinylglycine <=> S-Substituted L-cysteine. R-S-Cysteinylglycine + H2O <=> S-Substituted L-cysteine + Glycine (R04951, EC 3.4.11.1). Catalysed by leucyl aminopeptidase: CAB397.
* ITP <=> IMP. ITP + H2O <=> IMP + Diphosphate (R00720, EC 3.6.1.66). Catalysed by XTP/dITP diphosphohydrolase: CAB952.
* ITP <=> IDP. ATP + IDP <=> ADP + ITP (R00722, EC 2.7.4.6). Catalysed by nucleoside-diphosphate kinase: ndk.
* Acyl-[acyl-carrier protein] <=> trans-2,3-Dehydroacyl-[acyl-carrier protein]. Acyl-[acyl-carrier protein] + NADP+ <=> trans-2,3-Dehydroacyl-[acyl-carrier protein] + NADPH + H+ (R01404, EC 1.3.1.10). Catalysed by enoyl-[acyl-carrier protein] reductase I: CAB375.
* Deoxycytidine <=> dCMP. dCMP + H2O <=> Deoxycytidine + Orthophosphate (R01664, EC 3.1.3.5). Catalysed by 5'/3'-nucleotidase: CAB506.
* Nicotinamide-beta-riboside <=> Nicotinamide D-ribonucleotide. Nicotinamide D-ribonucleotide + H2O <=> Nicotinamide-beta-riboside + Orthophosphate (R02323, EC 3.1.3.5). Catalysed by 5'/3'-nucleotidase: CAB506.
* Deoxyuridine <=> dUMP. dUMP + H2O <=> Deoxyuridine + Orthophosphate (R02102, EC 3.1.3.5). Catalysed by 5'/3'-nucleotidase: CAB506.
* beta-D-Fructose 6-phosphate <=> alpha-D-Glucose 6-phosphate. alpha-D-Glucose 6-phosphate <=> beta-D-Fructose 6-phosphate (R02740, EC 5.3.1.9). Catalysed by glucose-6-phosphate isomerase: pgi.
* 3-Oxoacyl-[acyl-carrier protein] <=> (3R)-3-Hydroxyacyl-[acyl-carrier protein]. (3R)-3-Hydroxyacyl-[acyl-carrier protein] + NADP+ <=> 3-Oxoacyl-[acyl-carrier protein] + NADPH + H+ (R02767, EC 1.1.1.100). Catalysed by 3-oxoacyl-[acyl-carrier protein] reductase: fabG, CAB684.
* (3R)-3-Hydroxyacyl-[acyl-carrier protein] <=> trans-2,3-Dehydroacyl-[acyl-carrier protein]. (3R)-3-Hydroxyacyl-[acyl-carrier protein] <=> trans-2,3-Dehydroacyl-[acyl-carrier protein] + H2O (R10208, EC 4.2.1.59). Catalysed by 3-hydroxyacyl-[acyl-carrier-protein] dehydratase: fabZ.
* UDP-N-acetylmuramoyl-L-alanine <=> UDP-N-acetylmuramoyl-L-alanyl-D-glutamate. ATP + UDP-N-acetylmuramoyl-L-alanine + D-Glutamate <=> ADP + Orthophosphate + UDP-N-acetylmuramoyl-L-alanyl-D-glutamate (R02783, EC 6.3.2.9). Catalysed by UDP-N-acetylmuramoylalanine--D-glutamate ligase: CAB833.
* UDP-N-acetylmuramoyl-L-alanyl-gamma-D-glutamyl-L-lysine <=> UDPMurNAc(oyl-L-Ala-D-gamma-Glu-L-Lys-D-Ala-D-Ala). ATP + UDP-N-acetylmuramoyl-L-alanyl-gamma-D-glutamyl-L-lysine + D-Alanyl-D-alanine <=> ADP + Orthophosphate + UDPMurNAc(oyl-L-Ala-D-gamma-Glu-L-Lys-D-Ala-D-Ala) (R04573, EC 6.3.2.10). Catalysed by UDP-N-acetylmuramoyl-tripeptide--D-alanyl-D-alanine ligase: CAB835.
* UDPMurNAc(oyl-L-Ala-D-gamma-Glu-L-Lys-D-Ala-D-Ala) <=> MurAc(oyl-L-Ala-D-gamma-Glu-L-Lys-D-Ala-D-Ala)-diphospho-undecaprenol. UDPMurNAc(oyl-L-Ala-D-gamma-Glu-L-Lys-D-Ala-D-Ala) + di-trans,poly-cis-Undecaprenyl phosphate <=> UMP + MurAc(oyl-L-Ala-D-gamma-Glu-L-Lys-D-Ala-D-Ala)-diphospho-undecaprenol (R05629, EC 2.7.8.13). Catalysed by phospho-N-acetylmuramoyl-pentapeptide-transferase: CAB834.
* MurAc(oyl-L-Ala-D-gamma-Glu-L-Lys-D-Ala-D-Ala)-diphospho-undecaprenol <=> Undecaprenyl-diphospho-N-acetylmuramoyl-(N-acetylglucosamine)-L-alanyl-gamma-D-glutamyl-L-lysyl-D-alanyl-D-alanine. MurAc(oyl-L-Ala-D-gamma-Glu-L-Lys-D-Ala-D-Ala)-diphospho-undecaprenol + UDP-N-acetyl-alpha-D-glucosamine <=> Undecaprenyl-diphospho-N-acetylmuramoyl-(N-acetylglucosamine)-L-alanyl-gamma-D-glutamyl-L-lysyl-D-alanyl-D-alanine + UDP (R05662, EC 2.4.1.227). Catalysed by UDP-N-acetylglucosamine--N-acetylmuramyl-(pentapeptide) pyrophosphoryl-undecaprenol N-acetylglucosamine transferase: CAB830.
* XTP <=> Xanthosine 5'-phosphate. XTP + H2O <=> Xanthosine 5'-phosphate + Diphosphate (R02720, EC 3.6.1.66). Catalysed by XTP/dITP diphosphohydrolase: CAB952.
* UDP-N-acetylmuramoyl-L-alanine <=> UDP-N-acetylmuramate. ATP + UDP-N-acetylmuramate + L-Alanine <=> ADP + Orthophosphate + UDP-N-acetylmuramoyl-L-alanine (R03193, EC 6.3.2.8). Catalysed by UDP-N-acetylmuramate--alanine ligase: CAB829.
* 3'-AMP <=> Adenosine. 3'-AMP + H2O <=> Adenosine + Orthophosphate (R01562, EC 3.1.3.6). Catalysed by 5'/3'-nucleotidase: CAB506.
* 3'-UMP <=> Uridine. 3'-UMP + H2O <=> Uridine + Orthophosphate (R01877, EC 3.1.3.6). Catalysed by 5'/3'-nucleotidase: CAB506.
* L-Selenocysteine <=> L-Alanine + Hydrogen selenide. L-Selenocysteine + Reduced acceptor <=> Hydrogen selenide + L-Alanine + Acceptor (R03599, EC 4.4.1.16). Catalysed by cysteine desulfurase / selenocysteine lyase: CAB054.
* Glutaminyl-tRNA <=> L-Glutamyl-tRNA(Gln). Glutaminyl-tRNA + L-Glutamate + Orthophosphate + ADP <=> L-Glutamyl-tRNA(Gln) + L-Glutamine + ATP + H2O (R03905, EC 6.3.5.7). Catalysed by aspartyl-tRNA(Asn)/glutamyl-tRNA(Gln) amidotransferase subunit A: gatA (CAB286); aspartyl-tRNA(Asn)/glutamyl-tRNA(Gln) amidotransferase subunit B: gatB (CAB287); aspartyl-tRNA(Asn)/glutamyl-tRNA(Gln) amidotransferase subunit C: gatC (CAB285).
* 3'-CMP <=> Cytidine. 3'-CMP + H2O <=> Cytidine + Orthophosphate (R02370, EC 3.1.3.6). Catalysed by 5'/3'-nucleotidase: CAB506.
* L-Selenomethionine <=> Selenomethionyl-tRNA(Met). ATP + L-Selenomethionine + tRNA(Met) <=> AMP + Diphosphate + Selenomethionyl-tRNA(Met) (R04773, EC 6.1.1.10). Catalysed by methionyl-tRNA synthetase: metG (CAB622).
* Guanosine 3'-phosphate <=> Guanosine. Guanosine 3'-phosphate + H2O <=> Guanosine + Orthophosphate (R02148, EC 3.1.3.6). Catalysed by 5'/3'-nucleotidase: CAB506.
* (R)-Lipoate <=> Lipoyl-AMP. ATP + (R)-Lipoate <=> Diphosphate + Lipoyl-AMP (R07770, EC 6.3.1.20). Catalysed by lipoate---protein ligase: CAB121, CAB347.
* (R)-Lipoate <=> Enzyme N6-(lipoyl)lysine. ATP + (R)-Lipoate + [Lipoyl-carrier protein]-L-lysine <=> Protein N6-(lipoyl)lysine + AMP + Diphosphate (R11143, EC 6.3.1.20). Catalysed by lipoate---protein ligase: CAB121, CAB347.
* H. pylori KDO2-lipid IVA <=> Stearoyl-KDO2-lipid IVA. Octadecanoyl-[acyl-carrier protein] + H. pylori KDO2-lipid IVA <=> Stearoyl-KDO2-lipid IVA + Acyl-carrier protein (R12193, EC 2.3.1.-). Catalysed by Kdo2-lipid IVA lauroyltransferase/acyltransferase: CAB644.
* Acyl-[acyl-carrier protein] <=> Acyl phosphate. Acyl-[acyl-carrier protein] + Orthophosphate <=> Acyl phosphate + Acyl-carrier protein (R12240, EC 2.3.1.274). Catalysed by phosphate acyltransferase: CAB777.
* (R)-Lipoate <=> Lipoylprotein. ATP + (R)-Lipoate + Glycine cleavage system H <=> Lipoylprotein + AMP + Diphosphate (R12433, EC 6.3.1.20). Catalysed by lipoate---protein ligase: CAB121, CAB347.
* Dihydrolipoate <=> Dihydrolipoyl-AMP. ATP + Dihydrolipoate <=> Dihydrolipoyl-AMP + Diphosphate (R12434). Catalysed by lipoate---protein ligase: CAB121, CAB347.
* Acyl-[acyl-carrier protein] + Malonyl-[acyl-carrier protein] <=> 3-Oxoacyl-[acyl-carrier protein] + CO2 + Acyl-carrier protein (R02768, EC 2.3.1.179). Catalysed by 3-oxoacyl-[acyl-carrier-protein] synthase II: fabF.

Other genes on the map
* atpA (CAB654): putative V-type ATP synthase alpha chain [K02117; EC 7.1.2.2, 7.2.2.1]
* atpB (CAB653): putative V-type ATP synthase beta chain [K02118]
* atpD (CAB652): putative V-type ATP synthase subunit [K02120]
* CAB656: putative V-type ATP synthase subunit E [K02121]
* atpI (CAB651): putative V-type sodium ATP synthase subunit I [K02123]
* atpK (CAB650): putative V-type sodium ATP synthase subunit K [K02124]
* CAB362: probable penicillin-binding protein [K03587; EC 3.4.16.4]
* CAB069: putative D-alanyl-d-alanine carboxypeptidase [K07258; EC 3.4.16.4]

Modules complete in this genome
* Pyrimidine ribonucleotide biosynthesis, UMP => UDP/UTP,CDP/CTP (M00052)
* Deoxyribonucleotide biosynthesis, ADP/GDP/CDP/UDP => dATP/dGTP/dCTP/dUTP (M00053)
* Citrate cycle, second carbon oxidation, 2-oxoglutarate => oxaloacetate (M00011)
* Glycolysis, core module involving three-carbon compounds (M00002)
* Pentose phosphate pathway (Pentose phosphate cycle) (M00004)
* Pentose phosphate pathway, oxidative phase, glucose-6P => ribulose-5P (M00006)
* Pentose phosphate pathway, non-oxidative phase, fructose-6P => ribose-5P (M00007)
* Heme biosynthesis, plants and bacteria, glutamate => heme (M00121)
* Biotin biosynthesis, pimeloyl-ACP/CoA => biotin (M00123)
* Fatty acid biosynthesis, initiation (M00082)
* Fatty acid biosynthesis, elongation (M00083)
* Pyruvate oxidation, pyruvate => acetyl-CoA (M00307)
* Phosphatidylethanolamine (PE) biosynthesis, PA => PS => PE (M00093)
* Glycogen biosynthesis, glucose-1P => glycogen/starch (M00854)
* UDP-GlcNAc biosynthesis, prokaryotes, Fru-6P => UDP-GlcNAc (M00909)
